# Acarbose and validamycin biosynthesis - Bacillus thuringiensis serovar kurstaki YBT-1520
KEGG pathway bthr00525
Organism: Bacillus thuringiensis serovar kurstaki YBT-1520 (Prokaryotes > Bacteria > Bacilli > Bacillus)
Projected from a reference pathway through KEGG orthologs, so not all of it need apply to this organism.
Only part of this genome's gene assignments is listed here.
Class: Metabolism > Biosynthesis of other secondary metabolites

Reactions:
D-Glucose 1-phosphate => dTDP-glucose. dTTP + D-Glucose 1-phosphate <=> Diphosphate + dTDP-glucose (R02328, EC 2.7.7.24). Catalysed by glucose-1-phosphate thymidylyltransferase: YBT1520_07165.
dTDP-glucose => dTDP-4-oxo-6-deoxy-D-glucose. dTDP-glucose <=> dTDP-4-oxo-6-deoxy-D-glucose + H2O (R06513, EC 4.2.1.46). Catalysed by dTDP-glucose 4,6-dehydratase: YBT1520_07175.
